One subsystem of Veillonella dispar ATCC 17748 (cgj-tang/MAMBO_MCMC_run), a genome-scale metabolic model of Veillonella dispar ATCC 17748: 36 reactions and 22 genes.
The model file names no subsystems; reactions are grouped by the subsystem or pathway that their identifiers have in BiGG, VMH, KEGG or MetaCyc, so a group may be only a fragment of its pathway.

- Acetoacetyl-ACP + proton + Nicotinamide adenine dinucleotide phosphate - reduced ⇌ (3R)-3-Hydroxyacyl-[acyl-carrier protein] + Nicotinamide adenine dinucleotide phosphate in the cytosol. 3-oxoacyl-[acyl-carrier-protein] reductase (n-C4:0) (EC 1.1.1.100), encoded by g.2193.peg.1081 [g14].
- proton + Malonyl-[acyl-carrier protein] + Octanoyl-ACP (n-C8:0ACP) → 3-Oxodecanoyl-[acyl-carrier protein] + acyl carrier protein + carbon dioxide in the cytosol. 3-oxoacyl-[acyl-carrier-protein] synthase (n-C10:0) (EC 2.3.1.41), encoded by g.2193.peg.1295 [g15] and g.2193.peg.1484 [g16].
- 3-Oxodecanoyl-[acyl-carrier protein] + proton + Nicotinamide adenine dinucleotide phosphate - reduced ⇌ (R)-3-Hydroxydecanoyl-[acyl-carrier protein] + Nicotinamide adenine dinucleotide phosphate in the cytosol. 3-oxoacyl-[acyl-carrier-protein] reductase (n-C10:0) (EC 1.1.1.100), encoded by g.2193.peg.1081 [g14].
- acyl carrier protein + ATP + laurate → AMP + Dodecanoyl-ACP (n-C12:0ACP) + Diphosphate in the cytosol. acyl-[acyl-carrier-protein] synthetase  (n-C12:0) (EC 6.2.1.20), no gene assigned.
- Dodecanoyl-ACP (n-C12:0ACP) + proton + Malonyl-[acyl-carrier protein] → 3-Oxotetradecanoyl-[acyl-carrier protein] + acyl carrier protein + carbon dioxide in the cytosol. 3-oxoacyl-[acyl-carrier-protein] synthase (n-C14:0) (EC 2.3.1.41), encoded by g.2193.peg.1295 [g15] and g.2193.peg.1484 [g16].
- 3-Oxotetradecanoyl-[acyl-carrier protein] + proton + Nicotinamide adenine dinucleotide phosphate - reduced ⇌ (R)-3-Hydroxytetradecanoyl-[acyl-carrier protein] + Nicotinamide adenine dinucleotide phosphate in the cytosol. 3-oxoacyl-[acyl-carrier-protein] reductase (n-C14:0) (EC 1.1.1.100), encoded by g.2193.peg.1081 [g14].
- Decanoyl-ACP (n-C10:0ACP) + proton + Malonyl-[acyl-carrier protein] → 3-Oxododecanoyl-[acyl-carrier protein] + acyl carrier protein + carbon dioxide in the cytosol. 3-oxoacyl-[acyl-carrier-protein] synthase (n-C12:0) (EC 2.3.1.41), encoded by g.2193.peg.1484 [g16] and g.2193.peg.1295 [g15].
- 3-Oxododecanoyl-[acyl-carrier protein] + proton + Nicotinamide adenine dinucleotide phosphate - reduced ⇌ (R)-3-Hydroxydodecanoyl-[acyl-carrier protein] + Nicotinamide adenine dinucleotide phosphate in the cytosol. 3-oxoacyl-[acyl-carrier-protein] reductase (n-C12:0) (EC 1.1.1.100), encoded by g.2193.peg.1081 [g14].
- proton + Malonyl-[acyl-carrier protein] + Myristoyl-ACP (n-C14:0ACP) → 3-Oxohexadecanoyl-[acyl-carrier protein] + acyl carrier protein + carbon dioxide in the cytosol. 3-oxoacyl-[acyl-carrier-protein] synthase (n-C16:0) (EC 2.3.1.41), encoded by g.2193.peg.1484 [g16] and g.2193.peg.1295 [g15].
- 3-Oxohexadecanoyl-[acyl-carrier protein] + proton + Nicotinamide adenine dinucleotide phosphate - reduced ⇌ R-3-hydroxypalmitoyl-[acyl-carrier protein] + Nicotinamide adenine dinucleotide phosphate in the cytosol. 3-oxoacyl-[acyl-carrier-protein] reductase (n-C16:0) (EC 1.1.1.100), encoded by g.2193.peg.1081 [g14].
- proton + Malonyl-[acyl-carrier protein] + Palmitoyl-ACP (n-C16:0ACP) → 3-Oxooctadecanoyl-[acyl-carrier protein] + acyl carrier protein + carbon dioxide in the cytosol. 3-oxoacyl-[acyl-carrier-protein] synthase (n-C18:0) (EC 2.3.1.41), encoded by g.2193.peg.1484 [g16] and g.2193.peg.1295 [g15].
- 3-Oxooctadecanoyl-[acyl-carrier protein] + proton + Nicotinamide adenine dinucleotide phosphate - reduced ⇌ (R)-3-Hydroxyoctadecanoyl-[acyl-carrier protein] + Nicotinamide adenine dinucleotide phosphate in the cytosol. 3-oxoacyl-[acyl-carrier-protein] reductase (n-C18:0) (EC 1.1.1.100), encoded by g.2193.peg.1081 [g14].
- Butyryl-ACP (n-C4:0ACP) + proton + Malonyl-[acyl-carrier protein] → 3-Oxohexanoyl-[acyl-carrier protein] + acyl carrier protein + carbon dioxide in the cytosol. 3-oxoacyl-[acyl-carrier-protein] synthase (n-C6:0) (EC 2.3.1.41), encoded by g.2193.peg.1295 [g15] and g.2193.peg.1484 [g16].
- 3-Oxohexanoyl-[acyl-carrier protein] + proton + Nicotinamide adenine dinucleotide phosphate - reduced ⇌ (R)-3-Hydroxyhexanoyl-[acyl-carrier protein] + Nicotinamide adenine dinucleotide phosphate in the cytosol. 3-oxoacyl-[acyl-carrier-protein] reductase (n-C6:0) (EC 1.1.1.100), encoded by g.2193.peg.1081 [g14].
- proton + Hexanoyl-ACP (n-C6:0ACP) + Malonyl-[acyl-carrier protein] → 3-Oxooctanoyl-[acyl-carrier protein] + acyl carrier protein + carbon dioxide in the cytosol. 3-oxoacyl-[acyl-carrier-protein] synthase (n-C8:0) (EC 2.3.1.41), encoded by g.2193.peg.1295 [g15] and g.2193.peg.1484 [g16].
- 3-Oxooctanoyl-[acyl-carrier protein] + proton + Nicotinamide adenine dinucleotide phosphate - reduced ⇌ (R)-3-Hydroxyoctanoyl-[acyl-carrier protein] + Nicotinamide adenine dinucleotide phosphate in the cytosol. 3-oxoacyl-[acyl-carrier-protein] reductase (n-C8:0) (EC 1.1.1.100), encoded by g.2193.peg.1081 [g14].
- etha → acetaldehyde + Ammonium in the cytosol. Ethanolamine ammonia-lyase (EC 4.3.1.7), encoded by g.2193.peg.1476 [g214].
- Acetyl-CoA + D-Glucosamine 1-phosphate → N-Acetyl-D-glucosamine 1-phosphate + Coenzyme A + proton in the cytosol. glucosamine-1-phosphate N-acetyltransferase (EC 2.3.1.157), encoded by 546273.3.peg.480 [g242].
- N-Acetyl-D-glucosamine 1-phosphate + proton + UTP → Diphosphate + UDP-N-acetyl-alpha-D-glucosamine(2-) in the cytosol. UDP-N-acetylglucosamine diphosphorylase (EC 2.7.7.23), encoded by 546273.3.peg.480 [g242].
- UDP-N-acetyl-alpha-D-glucosamine(2-) + Undecaprenyl phosphate → UMP + Undecaprenyl diphospho N-acetyl-glucosamine in the cytosol. UDP-N-acetylglucosamine:undecaprenylphosphate N-acetylglucosamine -1-phosphate transferase (EC 2.7.8.33), encoded by g.2193.peg.1007 [g28].
- UDP-N-acetyl-alpha-D-glucosamine(2-) ⇌ UDP-N-acetyl-D-mannosamine in the cytosol. UDP-N-acetylglucosamine 2-epimerase (EC 5.1.3.14), encoded by g.2193.peg.1143 [g528].
- UDP-N-acetyl-alpha-D-glucosamine(2-) + Undecaprenyl-diphospho-N-acetylmuramoyl-L-alanyl-D-glutamyl-meso-2,6-diaminopimeloyl-D-alanyl-D-alanine → proton + Undecaprenyl-diphospho-N-acetylmuramoyl-(N-acetylglucosamine)-L-ala-D-glu-meso-2,6-diaminopimeloyl-D-ala-D-ala + UDP in the cytosol. UDP-N-acetylglucosamine-N-acetylmuramyl-(pentapeptide)pyrophosphoryl-undecaprenol N-acetylglucosamine transferase (EC 2.4.1.227), encoded by g.2193.peg.336 [g533].
- dTTP + D-Glucose 1-phosphate + proton → dTDP-glucose(2-) + Diphosphate in the cytosol. glucose-1-phosphate thymidylyltransferase (EC 2.7.7.24), encoded by Unknown [g12].
- dTDP-glucose(2-) → dTDP-4-dehydro-6-deoxy-alpha-D-glucose(2-) + Water in the cytosol. dTDPglucose 4,6-dehydratase (EC 4.2.1.46), encoded by Unknown [g12].
- dTDP-4-dehydro-6-deoxy-alpha-D-glucose(2-) → dTDP-4-dehydro-6-deoxy-L-mannose(2-) in the cytosol. dTDP-4-dehydrorhamnose 3,5-epimerase (EC 5.1.3.13), encoded by Unknown [g12].
- D-Fructose 6-phosphate + L-glutamine → D-Glucosamine 6-phosphate + L-glutamate(1-) in the cytosol. glutamine-fructose-6-phosphate transaminase (EC 2.6.1.16), encoded by 546273.3.peg.1715 [g255].
- D-Glucosamine 1-phosphate ⇌ D-Glucosamine 6-phosphate in the cytosol. phosphoglucosamine mutase (EC 5.4.2.10), encoded by 546273.3.peg.1712 [g435].
- D-Glutamate ⇌ L-glutamate(1-) in the cytosol. glutamate racemase (EC 5.1.1.3), encoded by 546273.3.peg.1836 [g269].
- proton + Nicotinamide adenine dinucleotide phosphate - reduced + UDP-N-acetyl-3-O-(1-carboxyvinyl)-D-glucosamine → Nicotinamide adenine dinucleotide phosphate + UDP-N-acetylmuramate in the cytosol. UDP-N-acetylenolpyruvoylglucosamine reductase (EC 1.1.1.158), encoded by g.2193.peg.148 [g536].
- L-alanine + ATP + UDP-N-acetylmuramate → ADP + proton + hydrogenphosphate + UDP-N-acetylmuramoyl-L-alanine in the cytosol. UDP-N-acetylmuramoyl-L-alanine synthetase (EC 6.3.2.8), encoded by g.2193.peg.416 [g535].
- ATP + D-Glutamate + UDP-N-acetylmuramoyl-L-alanine → ADP + proton + hydrogenphosphate + UDP-N-acetylmuramoyl-L-alanyl-D-glutamate in the cytosol. UDP-N-acetylmuramoyl-L-alanyl-D-glutamate synthetase (EC 6.3.2.9), encoded by g.2193.peg.464 [g534].
- meso-2,6-Diaminoheptanedioate + ATP + UDP-N-acetylmuramoyl-L-alanyl-D-glutamate → ADP + proton + hydrogenphosphate + UDP-N-acetylmuramoyl-L-alanyl-D-gamma-glutamyl-meso-2,6-diaminopimelate in the cytosol. UDP-N-acetylmuramoyl-L-alanyl-D-glutamyl-meso-2,6-diaminopimelate synthetase (EC 6.3.2.13), encoded by g.2193.peg.519 [g526].
- D-Alanyl-D-alanine + ATP + UDP-N-acetylmuramoyl-L-alanyl-D-gamma-glutamyl-meso-2,6-diaminopimelate → ADP + proton + hydrogenphosphate + UDP-N-acetylmuramoyl-L-alanyl-D-glutamyl-meso-2,6-diaminopimeloyl-D-alanyl-D-alanine in the cytosol. UDP-N-acetylmuramoyl-L-alanyl-D-glutamyl-meso-2,6-diaminopimeloyl-D-alanyl-D-alanine synthetase (EC 6.3.2.15), encoded by g.2193.peg.608 [g539].
- Undecaprenyl phosphate + UDP-N-acetylmuramoyl-L-alanyl-D-glutamyl-meso-2,6-diaminopimeloyl-D-alanyl-D-alanine → Undecaprenyl-diphospho-N-acetylmuramoyl-L-alanyl-D-glutamyl-meso-2,6-diaminopimeloyl-D-alanyl-D-alanine + UMP in the cytosol. phospho-N-acetylmuramoyl-pentapeptide-transferase (meso-2,6-diaminopimelate) (EC 2.7.8.13), encoded by g.2193.peg.282 [g123].
- Water + Undecaprenyl diphosphate → proton + hydrogenphosphate + Undecaprenyl phosphate in the cytosol. undecaprenyl-diphosphatase (EC 3.6.1.27), encoded by g.2193.peg.1294 [g204] or g.2193.peg.1404 [g205] or g.2193.peg.156 [g203].
- UDP-D-galactose(2-) → UDP-D-galacto-1,4-furanose in the cytosol. UDPgalactopyranose mutase (EC 5.4.99.9), encoded by g.2193.peg.1232 [g537].

Subsystem: Cell Envelope Biosynthesis